342451.11 (emmamglass/PATHGENN): Arginine and proline metabolism
Organism: Staphylococcus saprophyticus subsp. saprophyticus ATCC 15305 = NCTC 7292
30 reactions and 40 genes.
The model file names no subsystems; reactions are grouped by the subsystem or pathway that their identifiers have in BiGG, VMH, KEGG or MetaCyc, so a group may be only a fragment of its pathway.
The model names genes by KEGG entries, such as lagg:B0E33_10030. These are probably homologs, not this organism's own genes.

1. 4-Guanidinobutanamide amidohydrolase (rxn38142_c), EC 3.5.1.4
   4-Guanidinobutanamide + H2O => 4-Guanidinobutanoate + NH3  (cytosol)
   Genes: lagg:B0E33_10030 or vei:Veis_0353

2. Urea-1-carboxylate amidohydrolase (rxn00002_c), EC 3.5.1.54
   Allophanate + H2O + 3 H+ => 2 CO2 + 2 NH3  (cytosol)
   Genes: psb:Psyr_2720 or ndp:E2C04_14660 or acb:A1S_1269 or rle:pRL100433

3. N4-Acetylaminobutanal:NAD+ oxidoreductase (rxn33696_c), EC 1.2.1.3
   N4-Acetylaminobutanal + H2O + NAD <=> 4-Acetamidobutanoate + NADH + 2 H+  (cytosol)
   Genes: ssp:SSP0762 or sld:T261_0279 or ssp:SSP0871

4. 4-Aminobutyraldehyde:NAD+ oxidoreductase (rxn33132_c), EC 1.2.1.3
   4-Aminobutanal + H2O + NADP <=> NADPH + 2 H+ + GABA  (cytosol)
   Genes: ssp:SSP0762 or sld:T261_0279 or ssp:SSP0871

5. 1-pyrroline dehydrogenase (rxn30209_c), EC 1.2.1.-, 1.2.1.19, 1.2.1.3
   H2O + NAD + 4-Aminobutanal <=> NADH + 2 H+ + GABA  (cytosol)
   Genes: ssp:SSP0762 or sld:T261_0279 or ssp:SSP0871

6. Creatinine amidohydrolase (rxn01374_c), EC 3.5.2.10
   Creatinine + H2O <=> Creatine  (cytosol)
   Genes: crs:FQB35_12790

7. L-Arginine,NADPH:oxygen oxidoreductase (nitric-oxide-forming) (rxn14058_c), EC 1.14.13.39
   2 L-Arginine + 3 NADPH + 4 O2 + H+ => 2 NO + 4 H2O + 3 NADP + 2 Citrulline  (cytosol)
   Genes: toq:HCG51_05865

8. N-(omega)-Hydroxyarginine,NADPH:oxygen oxidoreductase(nitric-oxide-forming) (rxn14091_c), EC 1.14.13.165, 1.14.13.39
   2 N-(omega)-Hydroxyarginine + NADPH + 2 O2 <=> 2 H2O + NADP + H+ + 2 Citrulline + 2 NO  (cytosol)
   Genes: toq:HCG51_05865

9. L-Arginine,Nadph:Oxygen Oxidoreductase (N-(Omega)-Hydroxyarginine-Forming) (rxn00400_c), EC 1.14.13.39
   NADPH + O2 + L-Arginine + H+ => H2O + NADP + N-(omega)-Hydroxyarginine  (cytosol)
   Genes: toq:HCG51_05865

10. HPROa (rxn30397_c), EC 1.5.1.2
   trans-4-Hydroxy-L-proline + NAD <=> 3-Hydroxy-L-1-pyrroline-5-carboxylate + NADH + 2 H+  (cytosol)
   Genes: fpla:A4U99_07255 or ssp:SSP1250

11. L-hydroxyproline dehydrogenase (NADP) (rxn30398_c), EC 1.5.1.2
   NADP + trans-4-Hydroxy-L-proline <=> NADPH + 2 H+ + 3-Hydroxy-L-1-pyrroline-5-carboxylate  (cytosol)
   Genes: fpla:A4U99_07255 or ssp:SSP1250

12. ARGINASE-RXN (rxn31988_c), EC 3.5.3.1
   H2O + L-Arginine <=> Urea + Ornithine  (cytosol)
   Genes: ssp:SSP0126 or ssp:SSP0721

13. Carbamoyl-phosphate:L-ornithine carbamoyltransferase (rxn28051_c), EC 2.1.3.3
   Ornithine + Carbamoylphosphate => Citrulline + Phosphate + H+  (cytosol)
   Genes: ssp:SSP0232

14. 2-N-acetyl-L-ornithine:L-glutamate N-acetyltransferase (rxn38121_c), EC 2.3.1.35
   N-Acetylornithine + L-Glutamate <=> Ornithine + N-Acetyl-L-glutamate  (cytosol)
   Genes: ssp:SSP0222

15. L-Ornithine Ammonia-Lyase (Cyclizing; L-Proline-Forming) (rxn00471_c), EC 4.3.1.12
   Ornithine => L-Proline + NH3  (cytosol)
   Genes: ssp:SSP2196 or car:cauri_1343

16. 1-pyrroline-5-carboxylate reductase (rxn38909_c), EC 1.5.1.2
   L-Proline + NADP <=> 1-Pyrroline-5-carboxylate + NADPH + 2 H+  (cytosol)
   Genes: fpla:A4U99_07255 or ssp:SSP1250

17. 1-pyrroline-5-carboxylate reductase (rxn38910_c), EC 1.5.1.2
   NAD + L-Proline <=> NADH + 2 H+ + 1-Pyrroline-5-carboxylate  (cytosol)
   Genes: fpla:A4U99_07255 or ssp:SSP1250

18. L-Ornithine:2-oxo-acid aminotransferase (rxn33315_c), EC 2.6.1.13
   2-Oxoglutarate + Ornithine <=> L-Glutamate5-semialdehyde + L-Glutamate  (cytosol)
   Genes: ssp:SSP1818 or ssp:SSP0220

19. Amino-Acid N-Acetyltransferase (rxn33610_c), EC 2.3.1.1
   Acetyl-CoA + L-Glutamate => N-Acetyl-L-glutamate + CoA + H+  (cytosol)
   Genes: clc:Calla_1979 or ssp:SSP0222 or ade:Adeh_1022

20. ACETYLGLUTKIN-RXN (rxn30332_c), EC 2.7.2.8
   ATP + N-Acetyl-L-glutamate <=> ADP + n-acetylglutamyl-phosphate  (cytosol)
   Genes: ssp:SSP0223

21. N-Acetyl-G-Glutamyl-Phosphate Reductase, Irreversible, Mitochondrial (rxn30339_c), EC 1.2.1.38
   n-acetylglutamyl-phosphate + NADPH + H+ <=> 2-Acetamido-5-oxopentanoate + NADP + Phosphate  (cytosol)
   Genes: ssp:SSP0221

22. L-erythro-4-Hydroxyglutamate:2-oxoglutarate aminotransferase (rxn32253_c), EC 2.6.1.1, 2.6.1.23
   (2S,4R)-2-amino-4-hydroxypentanedioate + 2-Oxoglutarate <=> (2R)-2-hydroxy-4-oxopentanedioate + L-Glutamate  (cytosol)
   Genes: tphg:FUT81_09625

23. L-Glutamate 5-semialdehyde:NAD+ oxidoreductase (rxn33820_c), EC 1.2.1.88, 1.5.1.12
   H2O + NAD + L-Glutamate5-semialdehyde <=> NADH + L-Glutamate + 2 H+  (cytosol)
   Genes: thn:NK55_06905 or ssp:SSP0311

24. rxn05124 (rxn05124_c), EC 1.4.3.-, 1.4.3.M3
   gamma-L-Glutamylputrescine + H2O + O2 => gamma-glutamyl-gamma-butyraldehyde + NH3 + H2O2  (cytosol)
   Genes: bac:BamMC406_5161

25. ARGDC (rxn35371_c), EC 4.1.1.19
   L-Arginine + H+ <=> CO2 + Agmatine  (cytosol)
   Genes: beo:BEH_00245

26. Agmatinase (rxn33452_c), EC 3.5.3.11
   Agmatine + H2O => Urea + Putrescine  (cytosol)
   Genes: ssp:SSP2175

27. Acetyl-Coa:Putrescine N-Acetyltransferase (rxn00855_c), EC 2.3.1.57
   Acetyl-CoA + Putrescine => N-Acetylputrescine + CoA + H+  (cytosol)
   Genes: ssp:SSP1903 or caby:Cabys_3246 or wfu:AXE80_07535 or ssp:SSP1043 or pxl:BS614_16000 or bon:A361_17495 or bae:BATR1942_06780

28. Atp:L-Arginine Nomega-Phosphotransferase (rxn00396_c), EC 2.7.3.3
   ATP + L-Arginine <=> Phosphoarginine + ADP + H+  (cytosol)
   Genes: alp:LPB137_00180

29. D-Aspartate:2-oxoglutarate aminotransferase (rxn03426_c), EC 2.6.1.21
   D-Aspartate + 4-Hydroxy-2-oxoglutarate <=> Oxaloacetate + 4-Hydroxy-L-glutamate  (cytosol)
   Genes: ssp:SSP1013

30. L-erythro-4-Hydroxyglutamate:NAD+ oxidoreductase (rxn03424_c), EC 1.5.1.12, 1.5.99.8
   4-Hydroxy-L-glutamate + NADH + 2 H+ <=> L-4-Hydroxyglutamatesemialdehyde + H2O + NAD  (cytosol)
   Genes: thn:NK55_06905 or ssp:SSP0311